AGORA2 Bifidobacterium breve MCC 1114: Fatty acid synthesis
Organism: Bifidobacterium breve MCC 1114
63 reactions and 5 genes.

- 10-methyl-3-oxo-undecanoyl-ACP + H+ + NADPH <-> 10-methyl-3-hydroxy-undecanoyl-ACP + NADP+ in the cytosol. 10-methyl-3-oxo-undecanoyl-ACPNADP+ oxidoreductase (EC 1.1.1.100), encoded by BBM1114_RS01210. MetaNetX MNXR27696.
- 10-methyl-3-oxo-dodecanoyl-ACP + H+ + NADPH <-> 10-methyl-3-hydroxy-dodecanoyl-ACP + NADP+ in the cytosol. 10-methyl-3-oxo-dodecanoyl-ACPNADP+ oxidoreductase (EC 1.1.1.100), encoded by BBM1114_RS01210. MetaNetX MNXR27646.
- 11-methyl-3-oxo-dodecanoyl-ACP + H+ + NADPH <-> 11-methyl-3-hydroxy-dodecanoyl-ACP + NADP+ in the cytosol. 11-methyl-3-oxo-dodecanoyl-ACPNADP+ oxidoreductase (EC 1.1.1.100), encoded by BBM1114_RS01210. MetaNetX MNXR27671.
- 12-methyl-3-oxo-tridecanoyl-ACP + H+ + NADPH <-> 12-methyl-3-hydroxy-tridecanoyl-ACP + NADP+ in the cytosol. 12-methyl-3-oxo-tridecanoyl-ACPNADP+ oxidoreductase (EC 1.1.1.100), encoded by BBM1114_RS01210. MetaNetX MNXR27700.
- 12-methyl-3-oxo-tetra-decanoyl-ACP + H+ + NADPH <-> 12-methyl-3-hydroxy-tetra-decanoyl-ACP + NADP+ in the cytosol. 12-methyl-3-oxo-tetra-decanoyl-ACPNADP+ oxidoreductase (EC 1.1.1.100), encoded by BBM1114_RS01210. MetaNetX MNXR27650.
- 13-methyl-3-oxo-tetra-decanoyl-ACP + H+ + NADPH <-> 13-methyl-3-hydroxy-tetra-decanoyl-ACP + NADP+ in the cytosol. 13-methyl-3-oxo-tetra-decanoyl-ACPNADP+ oxidoreductase (EC 1.1.1.100), encoded by BBM1114_RS01210. MetaNetX MNXR27675.
- 14-methyl-3-oxo-pentadecanoyl-ACP + H+ + NADPH <-> 14-methyl-3-hydroxy-pentadecanoyl-ACP + NADP+ in the cytosol. 14-methyl-3-oxo-pentadecanoyl-ACPNADP+ oxidoreductase (EC 1.1.1.100), encoded by BBM1114_RS01210. MetaNetX MNXR27704.
- 14-methyl-3-oxo-hexa-decanoyl-ACP + H+ + NADPH <-> 14-methyl-3-hydroxy-hexa-decanoyl-ACP + NADP+ in the cytosol. 14-methyl-3-oxo-hexa-decanoyl-ACPNADP+ oxidoreductase (EC 1.1.1.100), encoded by BBM1114_RS01210. MetaNetX MNXR27654.
- 15-methyl-3-oxo-hexa-decanoyl-ACP + H+ + NADPH <-> 15-methyl-3-hydroxy-hexa-decanoyl-ACP + NADP+ in the cytosol. 15-methyl-3-oxo-hexa-decanoyl-ACPNADP+ oxidoreductase (EC 1.1.1.100), encoded by BBM1114_RS01210. MetaNetX MNXR27679.
- 4-methyl-3-oxo-pentanoyl-ACP + H+ + NADPH <-> 4-methyl-3-hydroxy-pentanoyl-ACP + NADP+ in the cytosol. 4-methyl-3-oxo-pentanoyl-ACPNADP+ oxidoreductase (EC 1.1.1.100), encoded by BBM1114_RS01210. MetaNetX MNXR27684.
- 4-methyl-3-oxo-hexanoyl-ACP + H+ + NADPH <-> 4-methyl-3-hydroxy-hexanoyl-ACP + NADP+ in the cytosol. 4-methyl-3-oxo-hexanoyl-ACPNADP+ oxidoreductase (EC 1.1.1.100), encoded by BBM1114_RS01210. MetaNetX MNXR27634.
- 5-methyl-3-oxo-hexanoyl-ACP + H+ + NADPH <-> 5-methyl-3-hydroxy-hexanoyl-ACP + NADP+ in the cytosol. 5-methyl-3-oxo-hexanoyl-ACPNADP+ oxidoreductase (EC 1.1.1.100), encoded by BBM1114_RS01210. MetaNetX MNXR27659.
- 6-methyl-3-oxo-heptanoyl-ACP + H+ + NADPH <-> 6-methyl-3-hydroxy-heptanoyl-ACP + NADP+ in the cytosol. 6-methyl-3-oxo-heptanoyl-ACPNADP+ oxidoreductase (EC 1.1.1.100), encoded by BBM1114_RS01210. MetaNetX MNXR27688.
- 6-methyl-3-oxo-octanoyl-ACP + H+ + NADPH <-> 6-methyl-3-hydroxy-octanoyl-ACP + NADP+ in the cytosol. 6-methyl-3-oxo-octanoyl-ACPNADP+ oxidoreductase (EC 1.1.1.100), encoded by BBM1114_RS01210. MetaNetX MNXR27638.
- 7-methyl-3-oxo-octanoyl-ACP + H+ + NADPH <-> 7-methyl-3-hydroxy-octanoyl-ACP + NADP+ in the cytosol. 7-methyl-3-oxo-octanoyl-ACPNADP+ oxidoreductase (EC 1.1.1.100), encoded by BBM1114_RS01210. MetaNetX MNXR27663.
- 8-methyl-3-oxo-decanoyl-ACP + H+ + NADPH <-> 8-methyl-3-hydroxy-decanoyl-ACP + NADP+ in the cytosol. 8-methyl-3-oxo-decanoyl-ACPNADP+ oxidoreductase (EC 1.1.1.100), encoded by BBM1114_RS01210. MetaNetX MNXR27642.
- 8-methyl-3-oxo-nonanoyl-ACP + H+ + NADPH <-> 8-methyl-3-hydroxy-nonanoyl-ACP + NADP+ in the cytosol. 8-methyl-3-oxo-nonanoyl-ACPNADP+ oxidoreductase (EC 1.1.1.100), encoded by BBM1114_RS01210. MetaNetX MNXR27692.
- 9-methyl-3-oxo-decanoyl-ACP + H+ + NADPH <-> 9-methyl-3-hydroxy-decanoyl-ACP + NADP+ in the cytosol. 9-methyl-3-oxo-decanoyl-ACPNADP+ oxidoreductase (EC 1.1.1.100), encoded by BBM1114_RS01210. MetaNetX MNXR27667.
- ATP + CoA + tetradecanoate (n-C14:0) -> AMP + Diphosphate + Tetradecanoyl-CoA (n-C14:0CoA) in the cytosol. Fatty-Acid- Coenzyme A Ligase (Tetradecanoate) (EC 6.2.1.3), encoded by BBM1114_RS05650 or BBM1114_RS06865 or BBM1114_RS07280 or BBM1114_RS08535.
- ATP + CoA + Hexadecanoate (n-C16:0) -> AMP + Palmitoyl-CoA (n-C16:0CoA) + Diphosphate in the cytosol. C160 Fatty Acid Activation (EC 6.2.1.3), encoded by BBM1114_RS06865 or BBM1114_RS08535 or BBM1114_RS07280 or BBM1114_RS05650.
- ATP + CoA + Hexadecenoate (n-C16:1) <-> AMP + Hexadecenoyl-CoA (n-C16:1CoA) + Diphosphate in the cytosol. Fatty-Acid- Coenzyme A Ligase (Hexadecenoate), encoded by BBM1114_RS05650 or BBM1114_RS08535 or BBM1114_RS07280 or BBM1114_RS06865. MetaNetX MNXR99156.
- ATP + CoA + octadecanoate (n-C18:0) -> AMP + Diphosphate + Stearoyl-CoA (n-C18:0CoA) in the cytosol. C180 Fatty Acid Activation (EC 6.2.1.3), encoded by BBM1114_RS05650 or BBM1114_RS06865 or BBM1114_RS07280 or BBM1114_RS08535.
- ATP + CoA + octadecenoate (n-C18:1) -> AMP + Octadecenoyl-CoA (n-C18:1CoA) + Diphosphate in the cytosol. C181 Fatty Acid Activation (EC 6.2.1.3), encoded by BBM1114_RS05650 or BBM1114_RS08535 or BBM1114_RS07280 or BBM1114_RS06865.
- ATP + CoA + Fatty acid (Anteiso-C15:0) <-> fa4coa,Anteiso-C15:0 CoA Anteisopentadecanoyl-CoA + AMP + Diphosphate in the cytosol. fatty-acid--CoA ligase (ANTEISO15) (EC 6.2.1.3), encoded by BBM1114_RS05650 or BBM1114_RS06865 or BBM1114_RS07280 or BBM1114_RS08535. MetaNetX MNXR27602.
- ATP + CoA + Fatty acid (Iso-C14:0) <-> AMP + fa1coa,Iso-C14:0 CoA Isotetradecanoyl-CoA + Diphosphate in the cytosol. fatty-acid--CoA ligase (ISO14) (EC 6.2.1.3), encoded by BBM1114_RS05650 or BBM1114_RS06865 or BBM1114_RS07280 or BBM1114_RS08535. MetaNetX MNXR27601.
- ATP + CoA + Fatty acid (Iso-C15:0) <-> AMP + fa3coa,Iso-C15:0 CoA Isopentadecanoyl-CoA + Diphosphate in the cytosol. fatty-acid--CoA ligase (ISO15) (EC 6.2.1.3), encoded by BBM1114_RS06865 or BBM1114_RS07280 or BBM1114_RS08535 or BBM1114_RS05650. MetaNetX MNXR27603.
- ATP + CoA + Fatty acid (iso-C16:0) <-> AMP + fa6coa,Iso-C16:0 CoA Isohexadecanoyl-CoA + Diphosphate in the cytosol. fatty-acid--CoA ligase (ISO16) (EC 6.2.1.3), encoded by BBM1114_RS06865 or BBM1114_RS08535 or BBM1114_RS07280 or BBM1114_RS05650. MetaNetX MNXR27604.
- 17 H+ + Isovaleryl-CoA + 6 Malonyl-CoA + 12 NADPH -> 6 CO2 + 7 CoA + Fatty acid (Iso-C17:0) + 5 H2O + 12 NADP+ in the cytosol. b-ketoacyl synthetase (Iso-C17:0) (EC 2.3.1.41), no gene assigned.
- ATP + CoA + Fatty acid (Iso-C17:0) <-> AMP + fa11coa, Iso-C17:0 CoA Isoheptadecanoyl-CoA + Diphosphate in the cytosol. fatty-acid--CoA ligase (ISO17) (EC 6.2.1.3), encoded by BBM1114_RS05650 or BBM1114_RS07280 or BBM1114_RS08535 or BBM1114_RS06865. MetaNetX MNXR27606.
- 2-methylbutanoyl-CoA(4-) + 17 H+ + 6 Malonyl-CoA + 12 NADPH -> 6 CO2 + 7 CoA + Fatty acid (Anteiso-C17:0) + 5 H2O + 12 NADP+ in the cytosol. b-ketoacyl synthetase (Anteiso-C17:0) (EC 2.3.1.41), no gene assigned.
- ATP + CoA + Fatty acid (Anteiso-C17:0) <-> fa12coa,Anteiso-C17:0 CoA Anteisoheptadecanoyl-CoA + AMP + Diphosphate in the cytosol. fatty-acid--CoA ligase (ANTEISO17) (EC 6.2.1.3), encoded by BBM1114_RS05650 or BBM1114_RS08535 or BBM1114_RS07280 or BBM1114_RS06865. MetaNetX MNXR27605.
- Acetyl-ACP + H+ + Malonyl-[acyl-carrier protein] -> acyl carrier protein + Acetoacetyl-ACP + CO2 in the cytosol. beta-ketoacyl-ACP synthase (EC 2.3.1.41), no gene assigned. MetaNetX MNXR83172.
- Acetoacetyl-ACP + H+ + NADPH <-> (3R)-3-Hydroxyacyl-[acyl-carrier protein] + NADP+ in the cytosol. 3-oxoacyl-[acyl-carrier-protein] reductase (n-C4:0) (EC 1.1.1.100), encoded by BBM1114_RS01210. MetaNetX MNXR74285.
- (3R)-3-Hydroxyacyl-[acyl-carrier protein] -> But-2-enoyl-[acyl-carrier protein] + H2O in the cytosol. 3-hydroxyacyl-[acyl-carrier-protein] dehydratase (n-C4:0) (EC 4.2.1.59), no gene assigned. MetaNetX MNXR71008.
- But-2-enoyl-[acyl-carrier protein] + H+ + NADH -> Butyryl-ACP (n-C4:0ACP) + NAD+ in the cytosol. enoyl-[acyl-carrier-protein] reductase (NADH) (n-C4:0) (EC 1.3.1.9), no gene assigned.
- Butyryl-ACP (n-C4:0ACP) + H+ + Malonyl-[acyl-carrier protein] -> 3-Oxohexanoyl-[acyl-carrier protein] + acyl carrier protein + CO2 in the cytosol. 3-oxoacyl-[acyl-carrier-protein] synthase (n-C6:0) (EC 2.3.1.41), no gene assigned. MetaNetX MNXR81385.
- 3-Oxohexanoyl-[acyl-carrier protein] + H+ + NADPH <-> (R)-3-Hydroxyhexanoyl-[acyl-carrier protein] + NADP+ in the cytosol. 3-oxoacyl-[acyl-carrier-protein] reductase (n-C6:0) (EC 1.1.1.100), encoded by BBM1114_RS01210. MetaNetX MNXR68190.
- (R)-3-Hydroxyhexanoyl-[acyl-carrier protein] -> H2O + trans-Hex-2-enoyl-[acyl-carrier protein] in the cytosol. 3-hydroxyacyl-[acyl-carrier-protein] dehydratase (n-C6:0) (EC 4.2.1.59), no gene assigned. MetaNetX MNXR68177.
- H+ + NADH + trans-Hex-2-enoyl-[acyl-carrier protein] -> Hexanoyl-ACP (n-C6:0ACP) + NAD+ in the cytosol. enoyl-[acyl-carrier-protein] reductase (NADH) (n-C6:0) (EC 1.3.1.9), no gene assigned. MetaNetX MNXR68780.
- H+ + Hexanoyl-ACP (n-C6:0ACP) + Malonyl-[acyl-carrier protein] -> 3-Oxooctanoyl-[acyl-carrier protein] + acyl carrier protein + CO2 in the cytosol. 3-oxoacyl-[acyl-carrier-protein] synthase (n-C8:0) (EC 2.3.1.41), no gene assigned. MetaNetX MNXR81386.
- 3-Oxooctanoyl-[acyl-carrier protein] + H+ + NADPH <-> (R)-3-Hydroxyoctanoyl-[acyl-carrier protein] + NADP+ in the cytosol. 3-oxoacyl-[acyl-carrier-protein] reductase (n-C8:0) (EC 1.1.1.100), encoded by BBM1114_RS01210. MetaNetX MNXR68191.
- (R)-3-Hydroxyoctanoyl-[acyl-carrier protein] -> H2O + trans-Oct-2-enoyl-[acyl-carrier protein] in the cytosol. 3-hydroxyacyl-[acyl-carrier-protein] dehydratase (n-C8:0) (EC 4.2.1.59), no gene assigned. MetaNetX MNXR68178.
- H+ + NADH + trans-Oct-2-enoyl-[acyl-carrier protein] -> NAD+ + Octanoyl-ACP (n-C8:0ACP) in the cytosol. enoyl-[acyl-carrier-protein] reductase (NADH) (n-C8:0) (EC 1.3.1.9), no gene assigned. MetaNetX MNXR68782.
- H+ + Malonyl-[acyl-carrier protein] + Octanoyl-ACP (n-C8:0ACP) -> 3-Oxodecanoyl-[acyl-carrier protein] + acyl carrier protein + CO2 in the cytosol. 3-oxoacyl-[acyl-carrier-protein] synthase (n-C10:0) (EC 2.3.1.41), no gene assigned. MetaNetX MNXR81380.
- 3-Oxodecanoyl-[acyl-carrier protein] + H+ + NADPH <-> (R)-3-Hydroxydecanoyl-[acyl-carrier protein] + NADP+ in the cytosol. 3-oxoacyl-[acyl-carrier-protein] reductase (n-C10:0) (EC 1.1.1.100), encoded by BBM1114_RS01210. MetaNetX MNXR68183.
- (R)-3-Hydroxydecanoyl-[acyl-carrier protein] -> H2O + trans-Dec-2-enoyl-[acyl-carrier protein] in the cytosol. 3-hydroxyacyl-[acyl-carrier-protein] dehydratase (n-C10:0) (EC 4.2.1.59), no gene assigned. MetaNetX MNXR68167.
- H+ + NADH + trans-Dec-2-enoyl-[acyl-carrier protein] -> Decanoyl-ACP (n-C10:0ACP) + NAD+ in the cytosol. enoyl-[acyl-carrier-protein] reductase (NADH) (n-C10:0) (EC 1.3.1.9), no gene assigned. MetaNetX MNXR68768.
- Decanoyl-ACP (n-C10:0ACP) + H+ + Malonyl-[acyl-carrier protein] -> 3-Oxododecanoyl-[acyl-carrier protein] + acyl carrier protein + CO2 in the cytosol. 3-oxoacyl-[acyl-carrier-protein] synthase (n-C12:0) (EC 2.3.1.41), no gene assigned. MetaNetX MNXR81381.
- 3-Oxododecanoyl-[acyl-carrier protein] + H+ + NADPH <-> (R)-3-Hydroxydodecanoyl-[acyl-carrier protein] + NADP+ in the cytosol. 3-oxoacyl-[acyl-carrier-protein] reductase (n-C12:0) (EC 1.1.1.100), encoded by BBM1114_RS01210. MetaNetX MNXR68184.
- (R)-3-Hydroxydodecanoyl-[acyl-carrier protein] -> H2O + trans-Dodec-2-enoyl-[acyl-carrier protein] in the cytosol. 3-hydroxyacyl-[acyl-carrier-protein] dehydratase (n-C12:0) (EC 4.2.1.59), no gene assigned. MetaNetX MNXR68168.
- H+ + NADH + trans-Dodec-2-enoyl-[acyl-carrier protein] -> Dodecanoyl-ACP (n-C12:0ACP) + NAD+ in the cytosol. enoyl-[acyl-carrier-protein] reductase (NADH) (n-C12:0) (EC 1.3.1.9), no gene assigned. MetaNetX MNXR68770.
- Dodecanoyl-ACP (n-C12:0ACP) + H+ + Malonyl-[acyl-carrier protein] -> 3-Oxotetradecanoyl-[acyl-carrier protein] + acyl carrier protein + CO2 in the cytosol. 3-oxoacyl-[acyl-carrier-protein] synthase (n-C14:0) (EC 2.3.1.41), no gene assigned. MetaNetX MNXR81382.
- 3-Oxotetradecanoyl-[acyl-carrier protein] + H+ + NADPH <-> (R)-3-Hydroxytetradecanoyl-[acyl-carrier protein] + NADP+ in the cytosol. 3-oxoacyl-[acyl-carrier-protein] reductase (n-C14:0) (EC 1.1.1.100), encoded by BBM1114_RS01210. MetaNetX MNXR68185.
- (R)-3-Hydroxytetradecanoyl-[acyl-carrier protein] -> H2O + trans-Tetradec-2-enoyl-[acyl-carrier protein] in the cytosol. 3-hydroxyacyl-[acyl-carrier-protein] dehydratase (n-C14:0) (EC 4.2.1.59), no gene assigned. MetaNetX MNXR68170.
- H+ + NADH + trans-Tetradec-2-enoyl-[acyl-carrier protein] -> Myristoyl-ACP (n-C14:0ACP) + NAD+ in the cytosol. enoyl-[acyl-carrier-protein] reductase (NADH) (n-C14:0) (EC 1.3.1.9), no gene assigned. MetaNetX MNXR68773.
- H+ + Malonyl-[acyl-carrier protein] + Myristoyl-ACP (n-C14:0ACP) -> 3-Oxohexadecanoyl-[acyl-carrier protein] + acyl carrier protein + CO2 in the cytosol. 3-oxoacyl-[acyl-carrier-protein] synthase (n-C16:0) (EC 2.3.1.41), no gene assigned. MetaNetX MNXR81383.
- 3-Oxohexadecanoyl-[acyl-carrier protein] + H+ + NADPH <-> R-3-hydroxypalmitoyl-[acyl-carrier protein] + NADP+ in the cytosol. 3-oxoacyl-[acyl-carrier-protein] reductase (n-C16:0) (EC 1.1.1.100), encoded by BBM1114_RS01210. MetaNetX MNXR68186.
- R-3-hydroxypalmitoyl-[acyl-carrier protein] -> H2O + trans-Hexadec-2-enoyl-[acyl-carrier protein] in the cytosol. 3-hydroxyacyl-[acyl-carrier-protein] dehydratase (n-C16:0) (EC 4.2.1.59), no gene assigned. MetaNetX MNXR68172.
- H+ + NADH + trans-Hexadec-2-enoyl-[acyl-carrier protein] -> NAD+ + Palmitoyl-ACP (n-C16:0ACP) in the cytosol. enoyl-[acyl-carrier-protein] reductase (NADH) (n-C16:0) (EC 1.3.1.9), no gene assigned. MetaNetX MNXR74372.
- H+ + Malonyl-[acyl-carrier protein] + Palmitoyl-ACP (n-C16:0ACP) -> 3-Oxooctadecanoyl-[acyl-carrier protein] + acyl carrier protein + CO2 in the cytosol. 3-oxoacyl-[acyl-carrier-protein] synthase (n-C18:0) (EC 2.3.1.41), no gene assigned. MetaNetX MNXR79893.
- 3-Oxooctadecanoyl-[acyl-carrier protein] + H+ + NADPH <-> (R)-3-Hydroxyoctadecanoyl-[acyl-carrier protein] + NADP+ in the cytosol. 3-oxoacyl-[acyl-carrier-protein] reductase (n-C18:0) (EC 1.1.1.100), encoded by BBM1114_RS01210. MetaNetX MNXR27735.
- (R)-3-Hydroxyoctadecanoyl-[acyl-carrier protein] -> H2O + trans-octadec-2-enoyl-[acyl-carrier protein] in the cytosol. 3-hydroxyacyl-[acyl-carrier-protein] dehydratase (n-C18:0) (EC 4.2.1.59), no gene assigned. MetaNetX MNXR27736.
- H+ + NADH + trans-octadec-2-enoyl-[acyl-carrier protein] -> NAD+ + Octadecanoyl-ACP (n-C18:0ACP) in the cytosol. enoyl-[acyl-carrier-protein] reductase (NADH) (n-C18:0) (EC 1.3.1.9), no gene assigned. MetaNetX MNXR27738.